One subsystem of pcyn (Chenmengpin/computational-biology), a genome-scale metabolic model of an organism or community that the file does not name: 5 reactions and 6 genes.

1. inositol-polyphosphatemultikinase
   ATP + 1D-myo-Inositol1,4,5-trisphosphate => 1D-myo-Inositol1,4,5,6-tetrakisphosphate + ADP + H+  (cytosol)
   Genes: (PCYB_142550) or (PCYB_081730 or PCYB_124280) or (PCYB_102690)

2. inositol-polyphosphatemultikinase
   1D-myo-Inositol1,4,5,6-tetrakisphosphate + ATP => 1D-myo-Inositol1,3,4,5,6-pentakisphosphate + ADP + H+  (cytosol)
   Genes: (PCYB_142550) or (PCYB_081730 or PCYB_124280) or (PCYB_102690)

3. inositol-polyphosphate5-phosphatase
   H2O + 1D-myo-Inositol1,4,5-trisphosphate => 1D-myo-Inositol1,4-bisphosphate + Phosphate  (cytosol)
   Genes: PCYB_112610 or PCYB_012450

4. inositol-1,4-bisphosphate1-phosphatase, EC 3.1.3.57
   1D-myo-Inositol1,4-bisphosphate + H2O => 1D-myo-Inositol4-phosphate + Phosphate  (cytosol)

5. Minostc, EC 3.1.3.25
   1D-myo-Inositol4-phosphate + H2O => myo-Inositol + Phosphate  (cytosol)

Genes: PCYB_142550, PCYB_081730, PCYB_124280, PCYB_102690, PCYB_112610, PCYB_012450

Subsystem: Inositol metabolism